Pathway: Microbial metabolism in diverse environments - Candidatus Desulfobacillus denitrificans (part 1 of 2)
KEGG pathway ddz01120
Organism: Candidatus Desulfobacillus denitrificans (Prokaryotes > Bacteria > Betaproteobacteria > Desulfobacillus)
The steps and any description are KEGG's general ones. This genome's genes are matched to them by orthology.
Class: Pathway map

## Pentose phosphate pathway (Pentose phosphate cycle) (module M00004, complete in this genome)
(1) beta-D-Glucose 6-phosphate <=> D-Glucono-1,5-lactone 6-phosphate. beta-D-Glucose 6-phosphate + NADP+ <=> D-Glucono-1,5-lactone 6-phosphate + NADPH + H+ (R02736, EC 1.1.1.363, 1.1.1.49). Catalysed by glucose-6-phosphate 1-dehydrogenase: DSYM_09670. Alternatively: beta-D-Glucose 6-phosphate + NAD+ <=> D-Glucono-1,5-lactone 6-phosphate + NADH + H+ (R10907, EC 1.1.1.363). Catalysed by glucose-6-phosphate 1-dehydrogenase: DSYM_09670.
(2) D-Glucono-1,5-lactone 6-phosphate <=> 6-Phospho-D-gluconate. D-Glucono-1,5-lactone 6-phosphate + H2O <=> 6-Phospho-D-gluconate (R02035, EC 3.1.1.31). Catalysed by 6-phosphogluconolactonase: DSYM_09640.
(3) 6-Phospho-D-gluconate <=> D-Ribulose 5-phosphate. 6-Phospho-D-gluconate + NADP+ <=> D-Ribulose 5-phosphate + CO2 + NADPH + H+ (R01528, EC 1.1.1.44). Catalysed by 6-phosphogluconate dehydrogenase: DSYM_09650. Alternatively: 6-Phospho-D-gluconate + NAD+ <=> D-Ribulose 5-phosphate + CO2 + NADH + H+ (R10221, EC 1.1.1.343). Catalysed by 6-phosphogluconate dehydrogenase: DSYM_09650.
(4) D-Ribulose 5-phosphate <=> D-Xylulose 5-phosphate (R01529, EC 5.1.3.1). Catalysed by ribulose-phosphate 3-epimerase: DSYM_06720.
(5) From the product of step 3: D-Ribulose 5-phosphate <=> D-Ribose 5-phosphate. D-Ribose 5-phosphate <=> D-Ribulose 5-phosphate (R01056, EC 5.3.1.6). Catalysed by ribose 5-phosphate isomerase A: DSYM_24790.
(6) D-Ribose 5-phosphate + D-Xylulose 5-phosphate <=> Sedoheptulose 7-phosphate + D-Glyceraldehyde 3-phosphate. Sedoheptulose 7-phosphate + D-Glyceraldehyde 3-phosphate <=> D-Ribose 5-phosphate + D-Xylulose 5-phosphate (R01641, EC 2.2.1.1). Catalysed by transketolase: DSYM_24940.
(7) Sedoheptulose 7-phosphate + D-Glyceraldehyde 3-phosphate <=> D-Erythrose 4-phosphate + D-Fructose 6-phosphate (R08575, EC 2.2.1.2). Catalysed by transaldolase: DSYM_09660.
(8) D-Erythrose 4-phosphate + D-Xylulose 5-phosphate <=> D-Fructose 6-phosphate + D-Glyceraldehyde 3-phosphate. D-Fructose 6-phosphate + D-Glyceraldehyde 3-phosphate <=> D-Erythrose 4-phosphate + D-Xylulose 5-phosphate (R01067, EC 2.2.1.1). Catalysed by transketolase: DSYM_24940.
(9) D-Fructose 6-phosphate <=> alpha-D-Glucose 6-phosphate. alpha-D-Glucose 6-phosphate <=> D-Fructose 6-phosphate (R13199, EC 5.3.1.9). Catalysed by glucose-6-phosphate isomerase: DSYM_10350.
(10) alpha-D-Glucose 6-phosphate <=> beta-D-Glucose 6-phosphate (R02739, EC 5.3.1.9). Catalysed by glucose-6-phosphate isomerase: DSYM_10350.

## Benzoyl-CoA degradation, benzoyl-CoA => 3-hydroxypimeloyl-CoA (module M00541, complete in this genome)
(1) Benzoyl-CoA <=> Cyclohexa-1,5-diene-1-carbonyl-CoA. Benzoyl-CoA + Reduced ferredoxin + 2 ATP + 2 H2O <=> Cyclohexa-1,5-diene-1-carbonyl-CoA + Oxidized ferredoxin + 2 Orthophosphate + 2 ADP (R02451, EC 1.3.7.8). Catalysed by benzoyl-CoA reductase subunit C: DSYM_16310, DSYM_19020; benzoyl-CoA reductase subunit B: DSYM_16300, DSYM_19010, DSYM_23700; benzoyl-CoA reductase subunit A: DSYM_16280; benzoyl-CoA reductase subunit D: DSYM_16290.
(2) Cyclohexa-1,5-diene-1-carbonyl-CoA <=> 6-Hydroxycyclohex-1-ene-1-carbonyl-CoA. Cyclohexa-1,5-diene-1-carbonyl-CoA + H2O <=> 6-Hydroxycyclohex-1-ene-1-carbonyl-CoA (R05597, EC 4.2.1.100). Catalysed by cyclohexa-1,5-dienecarbonyl-CoA hydratase: DSYM_16330.
(3) 6-Hydroxycyclohex-1-ene-1-carbonyl-CoA <=> 6-Oxocyclohex-1-ene-1-carbonyl-CoA. 6-Hydroxycyclohex-1-ene-1-carbonyl-CoA + NAD+ <=> 6-Oxocyclohex-1-ene-1-carbonyl-CoA + NADH + H+ (R05581, EC 1.1.1.368). Catalysed by 6-hydroxycyclohex-1-ene-1-carbonyl-CoA dehydrogenase: DSYM_16340.
(4) 6-Oxocyclohex-1-ene-1-carbonyl-CoA <=> 3-Hydroxypimeloyl-CoA. 6-Oxocyclohex-1-ene-1-carbonyl-CoA + 2 H2O <=> 3-Hydroxypimeloyl-CoA (R05594, EC 3.7.1.21). Catalysed by 6-oxocyclohex-1-ene-carbonyl-CoA hydrolase: DSYM_16350.

## Dissimilatory sulfate reduction, sulfate => H2S (module M00596, complete in this genome)
(1) Sulfate <=> Adenylyl sulfate. ATP + Sulfate <=> Diphosphate + Adenylyl sulfate (R00529, EC 2.7.7.4). Catalysed by sulfate adenylyltransferase subunit 1: DSYM_26290; sulfate adenylyltransferase subunit 2: DSYM_26280; sulfate adenylyltransferase: DSYM_23250.
(2) Adenylyl sulfate <=> Sulfite. AMP + Sulfite + FAD <=> Adenylyl sulfate + FADH2 (R08553, EC 1.8.99.2). Catalysed by adenylylsulfate reductase, subunit A: DSYM_23230; adenylylsulfate reductase, subunit B: DSYM_23240.
(3) Sulfite <=> Protein-trisulfide. Protein-trisulfide + NAD+ + 3 H2O <=> Protein dithiol + Sulfite + NADH + H+ (R00861, EC 1.8.1.22). Catalysed by dissimilatory sulfite reductase alpha subunit: DSYM_11240; dissimilatory sulfite reductase beta subunit: DSYM_11230; dissimilatory sulfite reductase flavoprotein subunit: DSYM_11160.
(4) Protein-trisulfide <=> Hydrogen sulfide. Hydrogen sulfide + Protein dithiol + 2 p-Benzoquinone <=> Protein-trisulfide + 2 Hydroquinone (R13227, EC 1.8.5.10). Catalysed by [DsrC]-trisulfide reductase subunit M: DSYM_11180; [DsrC]-trisulfide reductase subunit K: DSYM_11170; [DsrC]-trisulfide reductase subunit O: DSYM_11140; [DsrC]-trisulfide reductase subunit P: DSYM_11130.

## Phosphate acetyltransferase-acetate kinase pathway, acetyl-CoA => acetate (module M00579, complete in this genome)
(1) Acetyl-CoA <=> Acetyl phosphate. Acetyl-CoA + Orthophosphate <=> CoA + Acetyl phosphate (R00230, EC 2.3.1.8). Catalysed by phosphate acetyltransferase: DSYM_11610.
(2) Acetyl phosphate <=> Acetate. ATP + Acetate <=> ADP + Acetyl phosphate (R00315, EC 2.7.2.1). Catalysed by acetate kinase: DSYM_11600.

## CAM (Crassulacean acid metabolism), light (module M00169, complete in this genome)
(1) (S)-Malate <=> Pyruvate + CO2. (S)-Malate + NADP+ <=> Pyruvate + CO2 + NADPH + H+ (R00216, EC 1.1.1.40). Catalysed by malate dehydrogenase (oxaloacetate-decarboxylating)(NADP+): DSYM_04000, DSYM_07090.
(2) Pyruvate <=> Phosphoenolpyruvate. ATP + Pyruvate + Orthophosphate <=> AMP + Phosphoenolpyruvate + Diphosphate (R00206, EC 2.7.9.1). Catalysed by pyruvate, orthophosphate dikinase: DSYM_05680.

## Reductive citrate cycle (Arnon-Buchanan cycle) (module M00173, partly present)
(1) Acetyl-CoA <=> Pyruvate. 2 Reduced ferredoxin + Acetyl-CoA + CO2 + 2 H+ <=> 2 Oxidized ferredoxin + Pyruvate + CoA (R01196, EC 1.2.7.1, 1.2.7.11). Catalysed by pyruvate ferredoxin oxidoreductase alpha subunit: DSYM_27690; pyruvate ferredoxin oxidoreductase beta subunit: DSYM_27700; pyruvate ferredoxin oxidoreductase gamma subunit: DSYM_27680; 2-oxoglutarate/2-oxoacid ferredoxin oxidoreductase subunit alpha: DSYM_12570, DSYM_19080; 2-oxoglutarate/2-oxoacid ferredoxin oxidoreductase subunit beta: DSYM_12580, DSYM_19070; pyruvate-ferredoxin/flavodoxin oxidoreductase: DSYM_15130. Alternatively: Pyruvate + CoA + Oxidized flavodoxin <=> Acetyl-CoA + CO2 + Reduced flavodoxin (R10866, EC 1.2.8.1). Catalysed by pyruvate-ferredoxin/flavodoxin oxidoreductase: DSYM_15130.
(2) Pyruvate <=> Phosphoenolpyruvate. ATP + Pyruvate + H2O <=> AMP + Phosphoenolpyruvate + Orthophosphate (R00199, EC 2.7.9.2). Catalysed by pyruvate, water dikinase: DSYM_15450, DSYM_27070. Alternatively: Reaction R00206 (DSYM_05680), as in step 2 of module M00169.
(3) Phosphoenolpyruvate <=> Oxaloacetate. Reaction R00345. No gene is listed for this step.
- Alternative to steps 2-3: Pyruvate <=> Oxaloacetate. ATP + Pyruvate + HCO3- <=> ADP + Orthophosphate + Oxaloacetate (R00344, EC 6.4.1.1). Catalysed by pyruvate carboxylase: DSYM_18210.
(4) Oxaloacetate <=> (S)-Malate. (S)-Malate + NAD+ <=> Oxaloacetate + NADH + H+ (R00342, EC 1.1.1.37). Catalysed by malate dehydrogenase: DSYM_18050.
(5) (S)-Malate <=> Fumarate. (S)-Malate <=> Fumarate + H2O (R01082, EC 4.2.1.2). Catalysed by fumarate hydratase, class I: DSYM_13280; fumarate hydratase, class II: DSYM_01830.
(6) Fumarate <=> Succinate. Quinone + Succinate <=> Hydroquinone + Fumarate (R02164, EC 1.3.5.1). Catalysed by succinate dehydrogenase flavoprotein subunit: DSYM_18010; succinate dehydrogenase iron-sulfur subunit: DSYM_18000; succinate dehydrogenase cytochrome b subunit: DSYM_18030; succinate dehydrogenase membrane anchor subunit: DSYM_18020.
(7) Succinate <=> Succinyl-CoA. ATP + Succinate + CoA <=> ADP + Orthophosphate + Succinyl-CoA (R00405, EC 6.2.1.5). Catalysed by succinyl-CoA synthetase alpha subunit: DSYM_23510; succinyl-CoA synthetase beta subunit: DSYM_23520.
(8) Succinyl-CoA <=> 2-Oxoglutarate. 2 Reduced ferredoxin + Succinyl-CoA + CO2 + 2 H+ <=> 2 Oxidized ferredoxin + 2-Oxoglutarate + CoA (R01197, EC 1.2.7.11, 1.2.7.3). Catalysed by 2-oxoglutarate/2-oxoacid ferredoxin oxidoreductase subunit alpha: DSYM_12570, DSYM_19080; 2-oxoglutarate/2-oxoacid ferredoxin oxidoreductase subunit beta: DSYM_12580, DSYM_19070.
(9) 2-Oxoglutarate <=> Isocitrate. Isocitrate + NADP+ <=> 2-Oxoglutarate + CO2 + NADPH + H+ (R00267, EC 1.1.1.42). Catalysed by isocitrate dehydrogenase: DSYM_09910.
(10) Isocitrate <=> cis-Aconitate. Isocitrate <=> cis-Aconitate + H2O (R01900, EC 4.2.1.3). Catalysed by aconitate hydratase: DSYM_18160; aconitate hydratase 2 / 2-methylisocitrate dehydratase: DSYM_18070.
(11) cis-Aconitate <=> Citrate. Citrate <=> cis-Aconitate + H2O (R01325, EC 4.2.1.3). Catalysed by aconitate hydratase: DSYM_18160; aconitate hydratase 2 / 2-methylisocitrate dehydratase: DSYM_18070.
(12) Citrate <=> (3S)-Citryl-CoA. Reaction R01322. No gene is listed for this step.
(13) (3S)-Citryl-CoA <=> Oxaloacetate + Acetyl-CoA. Reaction R00354. No gene is listed for this step.

## Reductive pentose phosphate cycle (Calvin cycle) (module M00165, partly present)
(1) CO2 + D-Ribulose 1,5-bisphosphate <=> 3-Phospho-D-glycerate. D-Ribulose 1,5-bisphosphate + CO2 + H2O <=> 2 3-Phospho-D-glycerate (R00024, EC 4.1.1.39). Catalysed by ribulose-bisphosphate carboxylase large chain: DSYM_24900.
(2) 3-Phospho-D-glycerate <=> 3-Phospho-D-glyceroyl phosphate. ATP + 3-Phospho-D-glycerate <=> ADP + 3-Phospho-D-glyceroyl phosphate (R01512, EC 2.7.2.3). Catalysed by phosphoglycerate kinase: DSYM_24960.
(3) 3-Phospho-D-glyceroyl phosphate <=> D-Glyceraldehyde 3-phosphate. D-Glyceraldehyde 3-phosphate + Orthophosphate + NAD+ <=> 3-Phospho-D-glyceroyl phosphate + NADH + H+ (R01061, EC 1.2.1.12). Catalysed by glyceraldehyde 3-phosphate dehydrogenase (phosphorylating): DSYM_24950.
(4) D-Glyceraldehyde 3-phosphate <=> Glycerone phosphate (R01015, EC 5.3.1.1). Catalysed by triosephosphate isomerase (TIM): DSYM_20560.
(5) D-Glyceraldehyde 3-phosphate + Glycerone phosphate <=> D-Fructose 1,6-bisphosphate. D-Fructose 1,6-bisphosphate <=> Glycerone phosphate + D-Glyceraldehyde 3-phosphate (R01068, EC 4.1.2.13). Catalysed by fructose-bisphosphate aldolase, class II: DSYM_24980; fructose-bisphosphate aldolase, class I: DSYM_04380.
(6) D-Fructose 1,6-bisphosphate <=> D-Fructose 6-phosphate. D-Fructose 1,6-bisphosphate + H2O <=> D-Fructose 6-phosphate + Orthophosphate (R00762, EC 3.1.3.11). Catalysed by fructose-1,6-bisphosphatase I: DSYM_05320.
(7) D-Fructose 6-phosphate + D-Glyceraldehyde 3-phosphate <=> D-Erythrose 4-phosphate + D-Xylulose 5-phosphate. Reaction R01067 (DSYM_24940), as in step 8 of module M00004.
(8) D-Erythrose 4-phosphate + Glycerone phosphate <=> Sedoheptulose 1,7-bisphosphate. Sedoheptulose 1,7-bisphosphate <=> Glycerone phosphate + D-Erythrose 4-phosphate (R01829, EC 4.1.2.13). Catalysed by fructose-bisphosphate aldolase, class II: DSYM_24980; fructose-bisphosphate aldolase, class I: DSYM_04380.
(9) From the product of step 7: D-Erythrose 4-phosphate + D-Fructose 6-phosphate <=> Sedoheptulose 7-phosphate + D-Glyceraldehyde 3-phosphate. Reaction R08575 (DSYM_09660), as in step 7 of module M00004.
(10) From the product of step 8: Sedoheptulose 1,7-bisphosphate <=> Sedoheptulose 7-phosphate. Reaction R01845. No gene is listed for this step.
(11) Sedoheptulose 7-phosphate + D-Glyceraldehyde 3-phosphate <=> D-Ribose 5-phosphate + D-Xylulose 5-phosphate. Reaction R01641 (DSYM_24940), as in step 6 of module M00004.
(12) D-Ribose 5-phosphate <=> D-Ribulose 5-phosphate. Reaction R01056 (DSYM_24790), as in step 5 of module M00004.
(13) From the product of step 11: D-Xylulose 5-phosphate <=> D-Ribulose 5-phosphate. Reaction R01529 (DSYM_06720), as in step 4 of module M00004.
(14) D-Ribulose 5-phosphate <=> D-Ribulose 1,5-bisphosphate. Reaction R01523. No gene is listed for this step.

## Phenylacetate degradation, phenylaxetate => acetyl-CoA/succinyl-CoA (module M00878, partly present)
(1) Phenylacetic acid <=> Phenylacetyl-CoA. ATP + Phenylacetic acid + CoA <=> AMP + Diphosphate + Phenylacetyl-CoA (R02539, EC 6.2.1.30). Catalysed by phenylacetate-CoA ligase: DSYM_12650, DSYM_23580, DSYM_29620.
(2) Phenylacetyl-CoA <=> 2-(1,2-Epoxy-1,2-dihydrophenyl)acetyl-CoA. Reaction R09838. No gene is listed for this step.
(3) 2-(1,2-Epoxy-1,2-dihydrophenyl)acetyl-CoA <=> 2-Oxepin-2(3H)-ylideneacetyl-CoA (R09837, EC 5.3.3.18). Catalysed by 2-(1,2-epoxy-1,2-dihydrophenyl)acetyl-CoA isomerase: DSYM_23540, DSYM_26090.
(4) 2-Oxepin-2(3H)-ylideneacetyl-CoA <=> 3-Oxo-5,6-dehydrosuberyl-CoA semialdehyde. Reaction R09836. No gene is listed for this step.
(5) 3-Oxo-5,6-dehydrosuberyl-CoA semialdehyde <=> 3-Oxo-5,6-dehydrosuberyl-CoA. Reaction R09820. No gene is listed for this step.
(6) 3-Oxo-5,6-dehydrosuberyl-CoA <=> 5-Carboxy-2-pentenoyl-CoA. 3-Oxo-5,6-dehydrosuberyl-CoA + CoA <=> 5-Carboxy-2-pentenoyl-CoA + Acetyl-CoA (R09839, EC 2.3.1.223). Catalysed by 2-(1,2-epoxy-1,2-dihydrophenyl)acetyl-CoA isomerase: DSYM_23540, DSYM_26090.
(7) 5-Carboxy-2-pentenoyl-CoA <=> (3S)-3-Hydroxyadipyl-CoA. 5-Carboxy-2-pentenoyl-CoA + H2O <=> (3S)-3-Hydroxyadipyl-CoA (R06942, EC 4.2.1.17). Catalysed by enoyl-CoA hydratase: DSYM_05880; 3-hydroxyacyl-CoA dehydrogenase / enoyl-CoA hydratase / 3-hydroxybutyryl-CoA epimerase: DSYM_01900, DSYM_26110.
(8) (3S)-3-Hydroxyadipyl-CoA <=> 3-Oxoadipyl-CoA. (3S)-3-Hydroxyadipyl-CoA + NAD+ <=> 3-Oxoadipyl-CoA + NADH + H+ (R06941, EC 1.1.1.157, 1.1.1.35). Catalysed by 3-hydroxybutyryl-CoA dehydrogenase: DSYM_16860, DSYM_18310; 3-hydroxyacyl-CoA dehydrogenase / enoyl-CoA hydratase / 3-hydroxybutyryl-CoA epimerase: DSYM_01900, DSYM_26110.
(9) 3-Oxoadipyl-CoA <=> Succinyl-CoA. Succinyl-CoA + Acetyl-CoA <=> CoA + 3-Oxoadipyl-CoA (R00829, EC 2.3.1.16, 2.3.1.174). Catalysed by acetyl-CoA acyltransferase: DSYM_16380, DSYM_23740; 3-oxoadipyl-CoA thiolase: DSYM_23570.

## Formaldehyde assimilation, serine pathway (module M00346, partly present)
(1) Glycine <=> L-Serine. 5,10-Methylenetetrahydrofolate + Glycine + H2O <=> Tetrahydrofolate + L-Serine (R00945, EC 2.1.2.1). Catalysed by glycine hydroxymethyltransferase: DSYM_04570.
(2) L-Serine <=> Hydroxypyruvate. Reaction R00588. No gene is listed for this step.
(3) Hydroxypyruvate <=> D-Glycerate. D-Glycerate + NAD+ <=> Hydroxypyruvate + NADH + H+ (R01388, EC 1.1.1.29). Catalysed by glycerate dehydrogenase: DSYM_07140.
(4) D-Glycerate <=> 2-Phospho-D-glycerate. D-Glycerate + ATP <=> 2-Phospho-D-glycerate + ADP (R08572, EC 2.7.1.165). Catalysed by glycerate 2-kinase: DSYM_08360.
(5) 2-Phospho-D-glycerate <=> Phosphoenolpyruvate. 2-Phospho-D-glycerate <=> Phosphoenolpyruvate + H2O (R00658, EC 4.2.1.11). Catalysed by enolase 1/2/3: DSYM_12280.
(6) Phosphoenolpyruvate <=> Oxaloacetate. Reaction R00345. No gene is listed for this step.
(7) Oxaloacetate <=> (S)-Malate. Reaction R00342 (DSYM_18050), as in step 4 of module M00173.
(8) (S)-Malate <=> L-Malyl-CoA. Reaction R01256. No gene is listed for this step.
(9) L-Malyl-CoA <=> Glyoxylate. Reaction R00473. No gene is listed for this step.
(10) Glyoxylate <=> Glycine. Reaction R00588. No gene is listed for this step.

## Denitrification, nitrate => nitrogen (module M00529, partly present)
(1) Nitrate <=> Nitrite. Nitrite + Acceptor + H2O <=> Nitrate + Reduced acceptor (R00798, EC 1.7.99.-). Catalysed by nitrate reductase / nitrite oxidoreductase, alpha subunit: DSYM_27970; nitrate reductase / nitrite oxidoreductase, beta subunit: DSYM_27980; nitrate reductase gamma subunit: DSYM_28000; nitrate reductase (cytochrome): DSYM_28210; nitrate reductase (cytochrome), electron transfer subunit: DSYM_28180.
- Alternative to step 1: Nitrate => Nitrite. 2 Ferrocytochrome + Nitrate <=> 2 Ferricytochrome + Nitrite + H2O (R03071, EC 1.9.6.1). Catalysed by nitrate reductase (cytochrome): DSYM_28210.
(2) Nitrite <=> Nitric oxide. Nitric oxide + H2O + Ferricytochrome c <=> Nitrite + Ferrocytochrome c + H+ (R00783, EC 1.7.2.1). Catalysed by nitrite reductase (NO-forming) / hydroxylamine reductase: DSYM_08940, DSYM_08990. Alternatively: Nitric oxide + H2O + Oxidized azurin <=> Nitrite + Reduced azurin + H+ (R00785, EC 1.7.2.1). Catalysed by nitrite reductase (NO-forming) / hydroxylamine reductase: DSYM_08940, DSYM_08990.
(3) Nitric oxide <=> Nitrous oxide. Reaction R00294. No gene is listed for this step.
(4) Nitrous oxide <=> Nitrogen. Nitrogen + 2 Ferricytochrome c + H2O <=> Nitrous oxide + 2 Ferrocytochrome c + 2 H+ (R02804, EC 1.7.2.4). Catalysed by nitrous-oxide reductase: DSYM_28050.

## Assimilatory sulfate reduction, sulfate => H2S (module M00176, partly present)
(1) Sulfate <=> Adenylyl sulfate. Reaction R00529 (DSYM_26290, DSYM_26280, DSYM_23250), as in step 1 of module M00596.
(2) Adenylyl sulfate <=> 3'-Phosphoadenylyl sulfate. Reaction R00509. No gene is listed for this step.
(3) 3'-Phosphoadenylyl sulfate <=> Sulfite. Thioredoxin + 3'-Phosphoadenylyl sulfate <=> Thioredoxin disulfide + Sulfite + Adenosine 3',5'-bisphosphate (R02021, EC 1.8.4.8). Catalysed by phosphoadenosine phosphosulfate reductase: DSYM_26270.
(4) Sulfite <=> Hydrogen sulfide. Hydrogen sulfide + 6 Oxidized ferredoxin + 3 H2O <=> Sulfite + 6 Reduced ferredoxin + 6 H+ (R00859, EC 1.8.7.1). Catalysed by sulfite reductase (ferredoxin): DSYM_26260.

## Dimethylsulfoniopropionate (DMSP) degradation, demethylation pathway, DMSP => methanethiol (module M00990, partly present)
(1) S,S-Dimethyl-beta-propiothetin <=> 3-(Methylthio)propanoate. Reaction R10333. No gene is listed for this step.
(2) 3-(Methylthio)propanoate <=> 3-(Methylthio)propanoyl-CoA. ATP + 3-(Methylthio)propanoate + CoA <=> AMP + Diphosphate + 3-(Methylthio)propanoyl-CoA (R10820, EC 6.2.1.44). Catalysed by 3-(methylthio)propionyl---CoA ligase: DSYM_12070, DSYM_16890.
(3) 3-(Methylthio)propanoyl-CoA <=> 3-(Methylthio)acryloyl-CoA. 3-(Methylthio)propanoyl-CoA + Acceptor <=> 3-(Methylthio)acryloyl-CoA + Reduced acceptor (R11130, EC 1.3.99.41). Catalysed by 3-(methylsulfanyl)propanoyl-CoA dehydrogenase: DSYM_12180.
(4) 3-(Methylthio)acryloyl-CoA <=> Methanethiol + Acetaldehyde. 3-(Methylthio)acryloyl-CoA + 2 H2O <=> Acetaldehyde + Methanethiol + CoA + CO2 (R10936, EC 4.2.1.155). Catalysed by (methylthio)acryloyl-CoA hydratase: DSYM_02080.

## Further reactions
- Acetyl-CoA <=> Malonyl-CoA. ATP + Acetyl-CoA + HCO3- <=> ADP + Orthophosphate + Malonyl-CoA (R00742, EC 6.4.1.2). Catalysed by acetyl-CoA carboxylase, biotin carboxylase subunit: DSYM_02840; acetyl-CoA carboxylase carboxyl transferase subunit alpha: DSYM_10710; acetyl-CoA carboxylase carboxyl transferase subunit beta: DSYM_10570; acetyl-CoA carboxylase biotin carboxyl carrier protein: DSYM_02850.
- 3-Hydroxypropionyl-CoA <=> Propenoyl-CoA. 3-Hydroxypropionyl-CoA <=> Propenoyl-CoA + H2O (R03045, EC 4.2.1.17). Catalysed by enoyl-CoA hydratase: DSYM_05880; 3-hydroxyacyl-CoA dehydrogenase / enoyl-CoA hydratase / 3-hydroxybutyryl-CoA epimerase: DSYM_01900, DSYM_26110.
- Propenoyl-CoA <=> Propanoyl-CoA. Propanoyl-CoA + NADP+ <=> Propenoyl-CoA + NADPH + H+ (R00919, EC 1.3.1.-). Catalysed by acrylyl-CoA reductase (NADPH): DSYM_13260.
- Propanoyl-CoA <=> (S)-Methylmalonyl-CoA. ATP + Propanoyl-CoA + HCO3- <=> ADP + Orthophosphate + (S)-Methylmalonyl-CoA (R01859, EC 6.4.1.3). Catalysed by propionyl-CoA carboxylase alpha subunit: DSYM_28440; propionyl-CoA carboxylase beta subunit: DSYM_28450.
- (R)-Methylmalonyl-CoA <=> Succinyl-CoA (R00833, EC 5.4.99.2). Catalysed by methylmalonyl-CoA mutase: DSYM_28460; methylmalonyl-CoA mutase, N-terminal domain: DSYM_16440; methylmalonyl-CoA mutase, C-terminal domain: DSYM_16430.
- Crotonoyl-CoA <=> (S)-3-Hydroxybutanoyl-CoA. (S)-3-Hydroxybutanoyl-CoA <=> Crotonoyl-CoA + H2O (R03026, EC 4.2.1.17). Catalysed by enoyl-CoA hydratase: DSYM_05880; 3-hydroxyacyl-CoA dehydrogenase / enoyl-CoA hydratase / 3-hydroxybutyryl-CoA epimerase: DSYM_01900, DSYM_26110; enoyl-CoA hydratase / 3-hydroxyacyl-CoA dehydrogenase: DSYM_16490.
- (S)-3-Hydroxybutanoyl-CoA <=> Acetoacetyl-CoA. (S)-3-Hydroxybutanoyl-CoA + NAD+ <=> Acetoacetyl-CoA + NADH + H+ (R01975, EC 1.1.1.35). Catalysed by 3-hydroxyacyl-CoA dehydrogenase / enoyl-CoA hydratase / 3-hydroxybutyryl-CoA epimerase: DSYM_01900, DSYM_26110; 3-hydroxyacyl-CoA dehydrogenase: DSYM_13780, DSYM_23750; enoyl-CoA hydratase / 3-hydroxyacyl-CoA dehydrogenase: DSYM_16490.
- Acetoacetyl-CoA <=> Acetyl-CoA. 2 Acetyl-CoA <=> CoA + Acetoacetyl-CoA (R00238, EC 2.3.1.16, 2.3.1.9). Catalysed by acetyl-CoA C-acetyltransferase: DSYM_01910, DSYM_10300, DSYM_13790, DSYM_26130, DSYM_29440; acetyl-CoA acyltransferase: DSYM_16380, DSYM_23740.
- 2-Hydroxy-2,4-pentadienoate <=> 4-Hydroxy-2-oxopentanoate. 2-Hydroxy-2,4-pentadienoate + H2O <=> 4-Hydroxy-2-oxopentanoate (R02601, EC 4.2.1.80). Catalysed by 2-keto-4-pentenoate hydratase: DSYM_03830.
- Acetoacetyl-CoA <=> (R)-3-Hydroxybutanoyl-CoA. (R)-3-Hydroxybutanoyl-CoA + NADP+ <=> Acetoacetyl-CoA + NADPH + H+ (R01977, EC 1.1.1.36). Catalysed by acetoacetyl-CoA reductase: DSYM_16750, DSYM_16760.
- Oxaloacetate + Acetyl-CoA <=> Citrate. Citrate + CoA <=> Acetyl-CoA + H2O + Oxaloacetate (R00351, EC 2.3.3.1). Catalysed by citrate synthase: DSYM_17980.
- Isocitrate <=> Oxalosuccinate. Isocitrate + NADP+ <=> Oxalosuccinate + NADPH + H+ (R01899, EC 1.1.1.42). Catalysed by isocitrate dehydrogenase: DSYM_09910.
- Oxalosuccinate <=> 2-Oxoglutarate. Oxalosuccinate <=> 2-Oxoglutarate + CO2 (R00268, EC 1.1.1.42). Catalysed by isocitrate dehydrogenase: DSYM_09910.
- 2-Oxoglutarate <=> L-Glutamate. L-Glutamate + NADP+ + H2O <=> 2-Oxoglutarate + Ammonia + NADPH + H+ (R00248, EC 1.4.1.13, 1.4.1.4). Catalysed by glutamate dehydrogenase (NADP+): DSYM_27060; glutamate synthase (NADPH) large chain: DSYM_27050; glutamate synthase (NADPH) small chain: DSYM_27040.
- 5-Oxopentanoate <=> Glutarate. 5-Oxopentanoate + NAD+ + H2O <=> Glutarate + NADH + H+ (R02401, EC 1.2.1.20). Catalysed by succinate-semialdehyde dehydrogenase / glutarate-semialdehyde dehydrogenase: DSYM_02040.
- Glutarate <=> Glutaryl-CoA. Glutarate + Succinyl-CoA <=> Glutaryl-CoA + Succinate (R13035, EC 2.8.3.-). Catalysed by glutaryl-CoA transferase: DSYM_08690.
- Glutaryl-CoA <=> Crotonoyl-CoA. Glutaryl-CoA + Electron-transferring flavoprotein <=> Crotonoyl-CoA + Reduced electron-transferring flavoprotein + CO2 (R02488, EC 1.3.8.6). Catalysed by glutaryl-CoA dehydrogenase: DSYM_16700.
- p-Tolualdehyde <=> Toluate. p-Tolualdehyde + NADP+ + H2O <=> Toluate + NADPH + H+ (R05289, EC 1.2.1.28). Catalysed by benzaldehyde dehydrogenase (NAD): DSYM_13610.
- 2-Methylbenzaldehyde <=> o-Toluate. 2-Methylbenzaldehyde + NADP+ + H2O <=> o-Toluate + NADPH + H+ (R05663, EC 1.2.1.28). Catalysed by benzaldehyde dehydrogenase (NAD): DSYM_13610.
- 3-Methylbenzaldehyde <=> m-Methylbenzoate. 3-Methylbenzaldehyde + NADP+ + H2O <=> m-Methylbenzoate + NADPH + H+ (R05664, EC 1.2.1.28). Catalysed by benzaldehyde dehydrogenase (NAD): DSYM_13610.
- CO2 <=> Formylmethanofuran. Formylmethanofuran + 2 Oxidized ferredoxin + H2O <=> Methanofuran + 2 Reduced ferredoxin + CO2 + 2 H+ (R03015, EC 1.2.7.12). Catalysed by formylmethanofuran dehydrogenase subunit A: DSYM_25640; formylmethanofuran dehydrogenase subunit B: DSYM_25650; formylmethanofuran dehydrogenase subunit C: DSYM_25620.
- Formylmethanofuran <=> 5-Formyl-5,6,7,8-tetrahydromethanopterin. Formylmethanofuran + 5,6,7,8-Tetrahydromethanopterin <=> Methanofuran + 5-Formyl-5,6,7,8-tetrahydromethanopterin (R03390, EC 2.3.1.101). Catalysed by formylmethanofuran--tetrahydromethanopterin N-formyltransferase: DSYM_25630.
- 5-Formyl-5,6,7,8-tetrahydromethanopterin <=> 5,10-Methenyltetrahydromethanopterin. 5,10-Methenyltetrahydromethanopterin + H2O <=> 5-Formyl-5,6,7,8-tetrahydromethanopterin + H+ (R03464, EC 3.5.4.27). Catalysed by methenyltetrahydromethanopterin cyclohydrolase: DSYM_25690.
- Coenzyme M 7-mercaptoheptanoylthreonine-phosphate heterodisulfide <=> Coenzyme B + Coenzyme M. Coenzyme B + Coenzyme M + 2 Oxidized ferredoxin <=> Coenzyme M 7-mercaptoheptanoylthreonine-phosphate heterodisulfide + 2 Reduced ferredoxin + 2 H+ (R11931, EC 1.8.7.3). Catalysed by heterodisulfide reductase subunit B2: DSYM_23140; heterodisulfide reductase subunit C2: DSYM_23130.
- Coenzyme M 7-mercaptoheptanoylthreonine-phosphate heterodisulfide <=> Coenzyme B + Coenzyme M. Coenzyme B + Coenzyme M + 2 Coenzyme F420 + 2 Reduced ferredoxin + 2 H+ <=> Coenzyme M 7-mercaptoheptanoylthreonine-phosphate heterodisulfide + 2 Reduced coenzyme F420 + 2 Oxidized ferredoxin (R11928, EC 1.8.98.4). Catalysed by heterodisulfide reductase subunit B2: DSYM_23140; heterodisulfide reductase subunit C2: DSYM_23130.
- Coenzyme M 7-mercaptoheptanoylthreonine-phosphate heterodisulfide <=> Coenzyme B + Coenzyme M. Coenzyme B + Coenzyme M + 2 Reduced ferredoxin + 2 H+ <=> Coenzyme M 7-mercaptoheptanoylthreonine-phosphate heterodisulfide + 2 Oxidized ferredoxin + 2 Hydrogen (R11943, EC 1.8.98.5). Catalysed by heterodisulfide reductase subunit B2: DSYM_23140; heterodisulfide reductase subunit C2: DSYM_23130.
- Coenzyme M 7-mercaptoheptanoylthreonine-phosphate heterodisulfide <=> Coenzyme B + Coenzyme M. Coenzyme B + Coenzyme M + 2 Reduced ferredoxin + 2 CO2 + 2 H+ <=> Coenzyme M 7-mercaptoheptanoylthreonine-phosphate heterodisulfide + 2 Oxidized ferredoxin + 2 Formate (R11944, EC 1.8.98.6). Catalysed by heterodisulfide reductase subunit B2: DSYM_23140; heterodisulfide reductase subunit C2: DSYM_23130.
- Acetate <=> Acetyl-CoA. ATP + Acetate + CoA <=> AMP + Diphosphate + Acetyl-CoA (R00235, EC 6.2.1.1). Catalysed by acetyl-CoA synthetase: DSYM_00160, DSYM_08400, DSYM_13300.
- CO2 <=> Formate. Formate + NADP+ <=> CO2 + NADPH + H+ (R00134, EC 1.17.1.10). Catalysed by formate dehydrogenase (NADP+) beta subunit: DSYM_19100.
- 10-Formyltetrahydrofolate <=> 5,10-Methenyltetrahydrofolate. 5,10-Methenyltetrahydrofolate + H2O <=> 10-Formyltetrahydrofolate + H+ (R01655, EC 3.5.4.9). Catalysed by methylenetetrahydrofolate dehydrogenase (NADP+) / methenyltetrahydrofolate cyclohydrolase: DSYM_24040.
- 5,10-Methenyltetrahydrofolate <=> 5,10-Methylenetetrahydrofolate. 5,10-Methylenetetrahydrofolate + NADP+ <=> 5,10-Methenyltetrahydrofolate + NADPH (R01220, EC 1.5.1.5). Catalysed by methylenetetrahydrofolate dehydrogenase (NADP+) / methenyltetrahydrofolate cyclohydrolase: DSYM_24040.
- 5,10-Methylenetetrahydrofolate <=> 5-Methyltetrahydrofolate. 5-Methyltetrahydrofolate + NAD+ <=> 5,10-Methylenetetrahydrofolate + NADH + H+ (R07168, EC 1.5.1.54). Catalysed by methylenetetrahydrofolate reductase (NADH): DSYM_27500.
- (2R)-O-Phospho-3-sulfolactate <=> (2R)-3-Sulfolactate. (2R)-O-Phospho-3-sulfolactate + H2O <=> (2R)-3-Sulfolactate + Orthophosphate (R05789, EC 3.1.3.71). Catalysed by 2-phosphosulfolactate phosphatase: DSYM_13700.
- (2R)-3-Sulfolactate <=> 3-Sulfopyruvate. (2R)-3-Sulfolactate + NAD+ <=> 3-Sulfopyruvate + NADH + H+ (R07136, EC 1.1.1.37). Catalysed by malate dehydrogenase: DSYM_18050.
- L-Aspartate <=> 4-Phospho-L-aspartate. ATP + L-Aspartate <=> ADP + 4-Phospho-L-aspartate (R00480, EC 2.7.2.4). Catalysed by aspartate kinase: DSYM_17010.
- 4-Phospho-L-aspartate <=> L-Aspartate 4-semialdehyde. L-Aspartate 4-semialdehyde + Orthophosphate + NADP+ <=> 4-Phospho-L-aspartate + NADPH + H+ (R02291, EC 1.2.1.11). Catalysed by aspartate-semialdehyde dehydrogenase: DSYM_10500.
- 2-Hydroxy-5-carboxymethylmuconate semialdehyde <=> 5-Carboxymethyl-2-hydroxymuconate. 2-Hydroxy-5-carboxymethylmuconate semialdehyde + NAD+ + H2O <=> 5-Carboxymethyl-2-hydroxymuconate + NADH + H+ (R04418, EC 1.1.1.312). Catalysed by 2-hydroxy-4-carboxymuconate semialdehyde hemiacetal dehydrogenase: DSYM_13570.
- 2-Hydroxycyclohexane-1-carbonyl-CoA <=> 2-Oxocyclohexane-1-carbonyl-CoA. 2-Hydroxycyclohexane-1-carbonyl-CoA + NAD+ <=> 2-Oxocyclohexane-1-carbonyl-CoA + NADH + H+ (R05582, EC 1.1.1.-). Catalysed by 2-hydroxycyclohexanecarboxyl-CoA dehydrogenase: DSYM_23660.
- D-Fructose 6-phosphate <=> D-Fructose 1,6-bisphosphate. ATP + D-Fructose 6-phosphate <=> ADP + D-Fructose 1,6-bisphosphate (R00756, EC 2.7.1.11). Catalysed by ATP-dependent phosphofructokinase / diphosphate-dependent phosphofructokinase: DSYM_10110.
- 2-Oxo-2,3-dihydrofuran-5-acetate <=> 3-Oxoadipate. 2-Oxo-2,3-dihydrofuran-5-acetate + H2O <=> 3-Oxoadipate (R02991, EC 3.1.1.24). Catalysed by 3-oxoadipate enol-lactonase: DSYM_03980.
- Benzaldehyde <=> Benzoate. Benzaldehyde + NAD+ + H2O <=> Benzoate + NADH + H+ (R01419, EC 1.2.1.28). Catalysed by benzaldehyde dehydrogenase (NAD): DSYM_13610.
- Hydroxylamine <=> Nitrite. Hydroxylamine + H2O + 4 Ferricytochrome c <=> Nitrite + 4 Ferrocytochrome c + 5 H+ (R10164, EC 1.7.2.6). Catalysed by hydroxylamine dehydrogenase: DSYM_27790.
- Nitrate <=> Nitrite. Nitrate + Hydroquinone <=> Nitrite + Quinone + H2O (R09497, EC 1.7.5.1). Catalysed by nitrate reductase / nitrite oxidoreductase, alpha subunit: DSYM_27970; nitrate reductase / nitrite oxidoreductase, beta subunit: DSYM_27980; nitrate reductase gamma subunit: DSYM_28000.
- Thiosulfate <=> Sulfate. Thiosulfate + 5 H2O + 8 Ferricytochrome c <=> 2 Sulfate + 8 Ferrocytochrome c + 10 H+ (R10151). Catalysed by L-cysteine S-thiosulfotransferase: DSYM_07940, DSYM_23310; L-cysteine S-thiosulfotransferase: DSYM_07930, DSYM_23320; S-sulfosulfanyl-L-cysteine sulfohydrolase: DSYM_23330; sulfur-oxidizing protein SoxY: DSYM_07950, DSYM_23290; sulfur-oxidizing protein SoxZ: DSYM_07960, DSYM_23300.
- Hydrogen sulfide <=> Sulfur. Hydrogen sulfide + 2 Ferricytochrome c <=> Sulfur + 2 Ferrocytochrome c + 2 H+ (R09499, EC 1.8.2.3). Catalysed by sulfide dehydrogenase [flavocytochrome c] flavoprotein chain: DSYM_09470; cytochrome subunit of sulfide dehydrogenase: DSYM_09480.
- (Z)-But-2-ene-1,2,3-tricarboxylate <=> (2S,3R)-3-Hydroxybutane-1,2,3-tricarboxylate. (2S,3R)-3-Hydroxybutane-1,2,3-tricarboxylate <=> (Z)-But-2-ene-1,2,3-tricarboxylate + H2O (R04425, EC 4.2.1.99). Catalysed by aconitate hydratase 2 / 2-methylisocitrate dehydratase: DSYM_18070.
- Acetaldehyde <=> Acetate. Acetaldehyde + NAD+ + H2O <=> Acetate + NADH + H+ (R00710, EC 1.2.1.3). Catalysed by aldehyde dehydrogenase (NAD+): DSYM_13770.
- Glycolate <=> Glyoxylate. Glycolate + Oxygen <=> Glyoxylate + Hydrogen peroxide (R00475, EC 1.1.3.15). Catalysed by glycolate dehydrogenase FAD-linked subunit: DSYM_08370; glycolate dehydrogenase FAD-binding subunit: DSYM_08380; glycolate dehydrogenase iron-sulfur subunit: DSYM_08390.
- Glycolate <=> Glyoxylate. Glycolate + Acceptor <=> Glyoxylate + Reduced acceptor (R00476, EC 1.1.99.14). Catalysed by glycolate dehydrogenase FAD-linked subunit: DSYM_08370; glycolate dehydrogenase FAD-binding subunit: DSYM_08380; glycolate dehydrogenase iron-sulfur subunit: DSYM_08390.
- Glycolate <=> Glyoxylate. Glycolate + NAD+ <=> Glyoxylate + NADH + H+ (R00717, EC 1.1.1.29). Catalysed by glycerate dehydrogenase: DSYM_07140.
- (S)-Malate <=> Glyoxylate. (S)-Malate + CoA <=> Acetyl-CoA + H2O + Glyoxylate (R00472, EC 2.3.3.9). Catalysed by malate synthase: DSYM_09710.
- Pyruvate <=> Phosphoenolpyruvate. ATP + Pyruvate <=> ADP + Phosphoenolpyruvate (R00200, EC 2.7.1.40). Catalysed by pyruvate kinase: DSYM_17640, DSYM_24970.
